Ubiquinone and other terpenoid-quinone biosynthesis in Candidatus Arthromitus sp. SFB-mouse-Japan
Subsystem of KBase model GCF_000270205.1, a genome-scale metabolic model of Candidatus Arthromitus sp. SFB-mouse-Japan. It holds 11 reactions and 1 gene.
The model file names no subsystems; reactions are grouped by the subsystem or pathway that their identifiers have in BiGG, VMH, KEGG or MetaCyc, so a group may be only a fragment of its pathway.

reaction | equation | compartment | EC | gene rule | PMID
rxn00527_c0: L-Tyrosine:2-oxoglutarate aminotransferase | 2-Oxoglutarate + L-Tyrosine <=> L-Glutamate + p-hydroxyphenylpyruvate | cytosol | 2.6.1.1, 2.6.1.5, 2.6.1.57 | SFBM_RS03985 | -
rxn01258_c0: Chorismate hydroxymutase | Chorismate => Isochorismate | cytosol | 5.4.4.2, 5.4.99.6 | - | -
rxn03397_c0 | S-Adenosyl-L-methionine + 2-Octaprenyl-6-methoxy-1,4-benzoquinone => S-Adenosyl-homocysteine + H+ + 2-Octaprenyl-3-methyl-6-methoxy-1,4-benzoquinone | cytosol | 2.1.1.201 | - | -
rxn04139_c0: 2-Octaprenyl-3-methyl-6-methoxy-1,4-benzoquinone ,NADPH2:oxygen oxidoreductase | NADPH + O2 + H+ + 2-Octaprenyl-3-methyl-6-methoxy-1,4-benzoquinone => H2O + NADP + 2-Octaprenyl-3-methyl-5-hydroxy-6-methoxy-1,4-benzoquinone | cytosol | 1.14.13.- | - | -
rxn11946_c0: 3-demethylubiquinone-9 3-o-methyltransferase | S-Adenosyl-L-methionine + 2-Octaprenyl-3-methyl-5-hydroxy-6-methoxy-1,4-benzoquinone => S-Adenosyl-homocysteine + H+ + Ubiquinone-8 | cytosol | 2.1.1.64 | - | -
rxn02832_c0: (1R,6R)-6-hydroxy-2-succinylcyclohexa-2,4-diene-1-carboxylate hydrolyase (2-succinylbenzoate-forming) | SHCHC => H2O + Succinylbenzoate | cytosol | 4.2.1.113 | - | -
rxn02831_c0: O-Succinylbenzoate:CoA ligase (AMP-forming) | ATP + CoA + Succinylbenzoate => PPi + AMP + H+ + Succinylbenzoyl-CoA | cytosol | 6.2.1.26 | - | -
rxn02898_c0: O-Succinylbenzoyl-CoA 1,4-dihydroxy-2-naphthoate-lyase | Succinylbenzoyl-CoA => CoA + 1-4-Dihydroxy-2-naphthoate | cytosol | 4.1.3.36 | - | -
rxn03395_c0: S-adenosyl-L-methionine:3-(all-trans-octaprenyl)benzene-1,2-diol 2-O-methyltransferase | S-Adenosyl-L-methionine + 2-Octaprenyl-6-hydroxyphenol => S-Adenosyl-homocysteine + H+ + 2-Octaprenyl-6-methoxyphenol | cytosol | 2.1.1.222 | - | -
rxn03893_c0: all-trans-octaprenyl-diphosphate:4-hydroxybenzoate 3-octaprenyltransferase | 4-Hydroxybenzoate + Farnesylfarnesylgeraniol => PPi + H+ + 3-Octaprenyl-4-hydroxybenzoate | cytosol | 2.5.1.-, 2.5.1.39 | - | -
rxn03393_c0: 3-octaprenyl-4-hydroxybenzoate carboxy-lyase | H+ + 3-Octaprenyl-4-hydroxybenzoate => CO2 + 2-Octaprenylphenol | cytosol | 4.1.1.- | - | -